Aromatic Compounds Degradation, B Ketoadipate pathway in an organism or community that the file does not name
Subsystem of SRR9221928.asm1 (Gibbons-Lab/2021_microbiome_course_data), a genome-scale metabolic model of an organism or community that the file does not name. It holds 5 reactions and 1 gene.
The model file names no subsystems; reactions are grouped by the subsystem or pathway that their identifiers have in BiGG, VMH, KEGG or MetaCyc, so a group may be only a fragment of its pathway.

reaction | equation | compartment | EC | gene rule | PMID
Dehydroshikimate dehydratase | 3-Dehydroshikimate -> 3,4-Dihydroxybenzoate + H2O | cytosol | 4.2.1.118 | k141_129_102 | -
Protocatechuate 3 4 dioxygenase | 3,4-Dihydroxybenzoate + O2 -> Cis,cis-Butadiene-1,2,4-tricarboxylate + 2 H+ | cytosol | 1.13.11.3 | - | -
3 carboxy cis cis muconate cycloisomerase | Cis,cis-Butadiene-1,2,4-tricarboxylate + H+ -> 4-Carboxymuconolactone | cytosol | 5.5.1.2 | - | -
3-oxoadipate enol-lactone hydrolase | 5-Oxo-4,5-dihydrofuran-2-acetate + H2O -> 3-Oxoadipate + H+ | cytosol | 3.1.1.24 | - | -
3-oxoadipate CoA-transferase | 3-Oxoadipate + Succinyl-CoA -> 3-Oxoadipyl-CoA + Succinate | cytosol | 2.8.3.6 | - | -